Pathway: Biosynthesis of nucleotide sugars - Coxiella burnetii Dugway 5J108-111
KEGG pathway cbd01250
Organism: Coxiella burnetii Dugway 5J108-111 (Prokaryotes > Bacteria > other Gammaproteobacteria > Coxiella)
Projected from a reference pathway through KEGG orthologs, so not all of it need apply to this organism.
Class: Pathway map

UDP-MurNAc biosynthesis, Fru-6P => UDP-MurNAc (module M00995, complete in this genome)
(1) D-Fructose 6-phosphate => D-Glucosamine 6-phosphate. L-Glutamine + D-Fructose 6-phosphate <=> L-Glutamate + D-Glucosamine 6-phosphate (R00768, EC 2.6.1.16). Catalysed by glutamine---fructose-6-phosphate transaminase (isomerizing): glmS (CBUD_0013).
(2) D-Glucosamine 6-phosphate => alpha-D-Glucosamine 1-phosphate. alpha-D-Glucosamine 1-phosphate <=> D-Glucosamine 6-phosphate (R02060, EC 5.4.2.10). Catalysed by phosphoglucosamine mutase: glmM (CBUD_1438).
(3) alpha-D-Glucosamine 1-phosphate => N-Acetyl-alpha-D-glucosamine 1-phosphate. Acetyl-CoA + alpha-D-Glucosamine 1-phosphate <=> CoA + N-Acetyl-alpha-D-glucosamine 1-phosphate (R05332, EC 2.3.1.157). Catalysed by bifunctional UDP-N-acetylglucosamine pyrophosphorylase / glucosamine-1-phosphate N-acetyltransferase: glmU (CBUD_0173).
(4) N-Acetyl-alpha-D-glucosamine 1-phosphate => UDP-N-acetyl-alpha-D-glucosamine. UTP + N-Acetyl-alpha-D-glucosamine 1-phosphate <=> Diphosphate + UDP-N-acetyl-alpha-D-glucosamine (R00416, EC 2.7.7.23). Catalysed by bifunctional UDP-N-acetylglucosamine pyrophosphorylase / glucosamine-1-phosphate N-acetyltransferase: glmU.
(5) UDP-N-acetyl-alpha-D-glucosamine => UDP-N-acetyl-3-(1-carboxyvinyl)-D-glucosamine. Phosphoenolpyruvate + UDP-N-acetyl-alpha-D-glucosamine <=> UDP-N-acetyl-3-(1-carboxyvinyl)-D-glucosamine + Orthophosphate (R00660, EC 2.5.1.7). Catalysed by UDP-N-acetylglucosamine 1-carboxyvinyltransferase: murA (CBUD_0764).
(6) UDP-N-acetyl-3-(1-carboxyvinyl)-D-glucosamine => UDP-N-acetylmuramate. UDP-N-acetylmuramate + NAD+ <=> UDP-N-acetyl-3-(1-carboxyvinyl)-D-glucosamine + NADH + H+ (R03191, EC 1.3.1.98). Catalysed by UDP-N-acetylmuramate dehydrogenase: murB (CBUD_1970). Alternatively: UDP-N-acetylmuramate + NADP+ <=> UDP-N-acetyl-3-(1-carboxyvinyl)-D-glucosamine + NADPH + H+ (R03192, EC 1.3.1.98). Catalysed by UDP-N-acetylmuramate dehydrogenase: murB.

CMP-KDO biosynthesis, ribulose-5P => CMP-KDO (module M00063, complete in this genome)
(1) D-Ribulose 5-phosphate => D-Arabinose 5-phosphate. D-Arabinose 5-phosphate <=> D-Ribulose 5-phosphate (R01530, EC 5.3.1.13). Catalysed by arabinose-5-phosphate isomerase: kdsD (CBUD_0763).
(2) D-Arabinose 5-phosphate => 3-Deoxy-D-manno-octulosonate 8-phosphate. 3-Deoxy-D-manno-octulosonate 8-phosphate + Orthophosphate <=> Phosphoenolpyruvate + D-Arabinose 5-phosphate + H2O (R03254, EC 2.5.1.55). Catalysed by 2-dehydro-3-deoxyphosphooctonate aldolase (KDO 8-P synthase): kdsA (CBUD_0326).
(3) 3-Deoxy-D-manno-octulosonate 8-phosphate => 3-Deoxy-D-manno-octulosonate. 3-Deoxy-D-manno-octulosonate 8-phosphate + H2O <=> 3-Deoxy-D-manno-octulosonate + Orthophosphate (R03350, EC 3.1.3.45). Catalysed by 3-deoxy-D-manno-octulosonate 8-phosphate phosphatase (KDO 8-P phosphatase): CBUD_0762.
(4) 3-Deoxy-D-manno-octulosonate => CMP-3-deoxy-D-manno-octulosonate. CTP + 3-Deoxy-D-manno-octulosonate <=> Diphosphate + CMP-3-deoxy-D-manno-octulosonate (R03351, EC 2.7.7.38). Catalysed by 3-deoxy-manno-octulosonate cytidylyltransferase (CMP-KDO synthetase): kdsB (CBUD_1596).

UDP-MurNAc biosynthesis, anhMurNAc => UDP-MurNAc (module M00996, complete in this genome)
(1) 1,6-Anhydro-N-acetyl-beta-muramate => N-Acetylmuramic acid 6-phosphate. ATP + 1,6-Anhydro-N-acetyl-beta-muramate + H2O <=> ADP + N-Acetylmuramic acid 6-phosphate (R12755, EC 2.7.1.170). Catalysed by anhydro-N-acetylmuramic acid kinase: anmK (CBUD_1921).
(2) N-Acetylmuramic acid 6-phosphate => N-Acetylmuramate. N-Acetylmuramic acid 6-phosphate + H2O <=> N-Acetylmuramate + Orthophosphate (R11785, EC 3.1.3.105). Catalysed by N-acetyl-D-muramate 6-phosphate phosphatase: gph (CBUD_1730).
(3) N-Acetylmuramate => N-Acetylmuramic acid alpha-1-phosphate. N-Acetylmuramate + ATP <=> N-Acetylmuramic acid alpha-1-phosphate + ADP (R11024, EC 2.7.1.221). Catalysed by N-acetylmuramate 1-kinase: CBUD_2075.
(4) N-Acetylmuramic acid alpha-1-phosphate => UDP-N-acetylmuramate. N-Acetylmuramic acid alpha-1-phosphate + UTP <=> UDP-N-acetylmuramate + Diphosphate (R11025, EC 2.7.7.99). Catalysed by N-acetyl-alpha-D-muramate 1-phosphate uridylyltransferase: CBUD_2073.

GDP-Man biosynthesis, Fru-6P => GDP-Man (module M01000, complete in this genome)
(1) D-Fructose 6-phosphate <=> D-Mannose 6-phosphate. D-Mannose 6-phosphate <=> D-Fructose 6-phosphate (R00772, EC 5.3.1.8). Catalysed by mannose-1-phosphate guanylyltransferase / mannose-6-phosphate isomerase: CBUD_0685.
(2) D-Mannose 6-phosphate <=> D-Mannose 1-phosphate (R01818, EC 5.4.2.8). Catalysed by phosphomannomutase / phosphoglucomutase: algC (CBUD_1786).
(3) D-Mannose 1-phosphate => GDP-mannose. GTP + D-Mannose 1-phosphate <=> Diphosphate + GDP-mannose (R00885, EC 2.7.7.13). Catalysed by mannose-1-phosphate guanylyltransferase / mannose-6-phosphate isomerase: CBUD_0685.

GDP-L-Fuc biosynthesis, GDP-Man => GDP-L-Fuc (module M01016, complete in this genome)
(1) GDP-mannose => GDP-4-dehydro-6-deoxy-D-mannose. GDP-mannose <=> GDP-4-dehydro-6-deoxy-D-mannose + H2O (R00888, EC 4.2.1.47). Catalysed by GDPmannose 4,6-dehydratase: gmd (CBUD_0703).
(2) GDP-4-dehydro-6-deoxy-D-mannose => GDP-L-fucose. GDP-L-fucose + NADP+ <=> GDP-4-dehydro-6-deoxy-D-mannose + NADPH + H+ (R05692, EC 1.1.1.271). Catalysed by GDP-L-fucose synthase: wcaG (CBUD_0702).

UDP-GlcA/GalA biosynthesis, UDP-Glc => UDP-GlcA => UDP-GalA (module M00999, complete in this genome)
(1) UDP-glucose => UDP-glucuronate. UDP-glucose + H2O + 2 NAD+ <=> UDP-glucuronate + 2 NADH + 2 H+ (R00286, EC 1.1.1.22). Catalysed by UDPglucose 6-dehydrogenase: CBUD_0693, ugd (CBUD_0911).
(2) UDP-glucuronate <=> UDP-D-galacturonate (R01385, EC 5.1.3.6). Catalysed by UDP-glucuronate 4-epimerase: CBUD_0909.

ADP-LDmanHep biosynthesis, sedoheptulose-7P => ADP-LDmanHep (module M00064, partly present)
(1) Sedoheptulose 7-phosphate <=> D-glycero-beta-D-manno-Heptose 7-phosphate (R05645, EC 5.3.1.28). Catalysed by D-sedoheptulose 7-phosphate isomerase: gmhA (CBUD_0258), CBUD_0687.
(2) D-glycero-beta-D-manno-Heptose 7-phosphate => D-glycero-beta-D-manno-Heptose 1,7-bisphosphate. ATP + D-glycero-beta-D-manno-Heptose 7-phosphate <=> ADP + D-glycero-beta-D-manno-Heptose 1,7-bisphosphate (R05646, EC 2.7.1.167). Catalysed by D-beta-D-heptose 7-phosphate kinase / D-beta-D-heptose 1-phosphate adenosyltransferase: hldE (CBUD_0342).
(3) D-glycero-beta-D-manno-Heptose 1,7-bisphosphate => D-glycero-beta-D-manno-Heptose 1-phosphate. D-glycero-beta-D-manno-Heptose 1,7-bisphosphate + H2O <=> D-glycero-beta-D-manno-Heptose 1-phosphate + Orthophosphate (R05647, EC 3.1.3.82). Catalysed by D-glycero-D-manno-heptose 1,7-bisphosphate phosphatase: CBUD_0686, CBUD_2094.
(4) D-glycero-beta-D-manno-Heptose 1-phosphate => ADP-D-glycero-beta-D-manno-heptose. ATP + D-glycero-beta-D-manno-Heptose 1-phosphate <=> Diphosphate + ADP-D-glycero-beta-D-manno-heptose (R05644, EC 2.7.7.70). Catalysed by D-beta-D-heptose 7-phosphate kinase / D-beta-D-heptose 1-phosphate adenosyltransferase: hldE.
(5) ADP-D-glycero-beta-D-manno-heptose => ADP-L-glycero-beta-D-manno-heptose. Reaction R05176. No gene is listed for this step.

UDP-ManNAc3NAcA biosynthesis, UDP-GlcNAc => UDP-ManNAc3NAcA (module M01035, partly present)
(1) UDP-N-acetyl-alpha-D-glucosamine => UDP-N-acetyl-2-amino-2-deoxy-D-glucuronate. UDP-N-acetyl-alpha-D-glucosamine + 2 NAD+ + H2O <=> UDP-N-acetyl-2-amino-2-deoxy-D-glucuronate + 2 NADH + 2 H+ (R00421, EC 1.1.1.136). Catalysed by UDP-N-acetyl-D-glucosamine/UDP-N-acetyl-D-galactosamine dehydrogenase: CBUD_0910.
(2) UDP-N-acetyl-2-amino-2-deoxy-D-glucuronate => UDP-2-acetamido-2-deoxy-alpha-D-ribo-hex-3-uluronate. Reaction R10140. No gene is listed for this step.
(3) UDP-2-acetamido-2-deoxy-alpha-D-ribo-hex-3-uluronate => UDP-2-acetamido-3-amino-2,3-dideoxy-alpha-D-glucuronate. UDP-2-acetamido-2-deoxy-alpha-D-ribo-hex-3-uluronate + L-Glutamate <=> UDP-2-acetamido-3-amino-2,3-dideoxy-alpha-D-glucuronate + 2-Oxoglutarate (R10141, EC 2.6.1.98). Catalysed by UDP-2-acetamido-2-deoxy-ribo-hexuluronate aminotransferase: CBUD_0890.
(4) UDP-2-acetamido-3-amino-2,3-dideoxy-alpha-D-glucuronate => UDP-2,3-diacetamido-2,3-dideoxy-alpha-D-glucuronate. Acetyl-CoA + UDP-2-acetamido-3-amino-2,3-dideoxy-alpha-D-glucuronate <=> CoA + UDP-2,3-diacetamido-2,3-dideoxy-alpha-D-glucuronate (R10100, EC 2.3.1.201). Catalysed by UDP-2-acetamido-3-amino-2,3-dideoxy-glucuronate N-acetyltransferase: CBUD_0893.
(5) UDP-2,3-diacetamido-2,3-dideoxy-alpha-D-glucuronate <=> UDP-2,3-diacetamido-2,3-dideoxy-alpha-D-mannuronate (R09600, EC 5.1.3.23). Catalysed by UDP-GlcNAc3NAcA epimerase: CBUD_0907.

UDP-Glc biosynthesis, Glc => UDP-Glc (module M00549, partly present)
(1) alpha-D-Glucose => alpha-D-Glucose 6-phosphate. Reaction R01786 or R02189. No gene is listed for this step.
(2) alpha-D-Glucose 6-phosphate => D-Glucose 1-phosphate. D-Glucose 1-phosphate <=> alpha-D-Glucose 6-phosphate (R00959, EC 5.4.2.2). Catalysed by phosphomannomutase / phosphoglucomutase: algC.
(3) D-Glucose 1-phosphate => UDP-glucose. UTP + D-Glucose 1-phosphate <=> Diphosphate + UDP-glucose (R00289, EC 2.7.7.9). Catalysed by UTP--glucose-1-phosphate uridylyltransferase: galU (CBUD_0914).

GDP-DDmanHep biosynthesis, sedoheptulose-7P => GDP-DDmanHep (module M01028, partly present)
(1) Sedoheptulose 7-phosphate <=> D-glycero-alpha-D-manno-Heptose 7-phosphate (R09769, EC 5.3.1.28). Catalysed by D-sedoheptulose 7-phosphate isomerase: gmhA, CBUD_0687.
(2) D-glycero-alpha-D-manno-Heptose 7-phosphate => D-glycero-alpha-D-manno-Heptose 1,7-bisphosphate. Reaction R09770. No gene is listed for this step.
(3) D-glycero-alpha-D-manno-Heptose 1,7-bisphosphate => D-glycero-alpha-D-manno-Heptose 1-phosphate. D-glycero-alpha-D-manno-Heptose 1,7-bisphosphate + H2O <=> D-glycero-alpha-D-manno-Heptose 1-phosphate + Orthophosphate (R09771, EC 3.1.3.83). Catalysed by D-glycero-D-manno-heptose 1,7-bisphosphate phosphatase: CBUD_0686, CBUD_2094.
(4) D-glycero-alpha-D-manno-Heptose 1-phosphate => GDP-D-glycero-alpha-D-manno-heptose. Reaction R09772. No gene is listed for this step.

dTDP-6-deoxy-L-Tal biosynthesis, Glc-1P => dTDP-6-deoxy-L-Tal (module M01022, partly present)
(1) D-Glucose 1-phosphate => dTDP-glucose. dTTP + D-Glucose 1-phosphate <=> Diphosphate + dTDP-glucose (R02328, EC 2.7.7.24). Catalysed by glucose-1-phosphate thymidylyltransferase: rfbA (CBUD_0064).
(2) dTDP-glucose => dTDP-4-oxo-6-deoxy-D-glucose. Reaction R06513. No gene is listed for this step.
(3) dTDP-4-oxo-6-deoxy-D-glucose <=> dTDP-4-dehydro-beta-L-rhamnose (R06514, EC 5.1.3.13). Catalysed by dTDP-4-dehydrorhamnose 3,5-epimerase: rfbC (CBUD_0068).
(4) dTDP-4-dehydro-beta-L-rhamnose => dTDP-6-deoxy-beta-L-talose. Reaction R10190 or R02776. No gene is listed for this step.

Further reactions
* UDP-N-acetyl-D-galactosamine => UDP-N-acetyl-D-galactosaminuronic acid. UDP-N-acetyl-D-galactosamine + 2 NAD+ + H2O <=> UDP-N-acetyl-D-galactosaminuronic acid + 2 NADH + 2 H+ (R06894, EC 1.1.1.-). Catalysed by UDP-N-acetyl-D-glucosamine/UDP-N-acetyl-D-galactosamine dehydrogenase: CBUD_0910.
* UDP-glucose <=> UDP-alpha-D-galactose (R00291, EC 5.1.3.2). Catalysed by UDP-glucose 4-epimerase: CBUD_0690.
* alpha-D-Glucose 6-phosphate <=> D-Fructose 6-phosphate (R13199, EC 5.3.1.9). Catalysed by glucose-6-phosphate isomerase: pgi (CBUD_0913).
* N-Acetyl-D-glucosamine => N-Acetyl-alpha-D-glucosamine 1-phosphate. N-Acetyl-D-glucosamine + ATP <=> N-Acetyl-alpha-D-glucosamine 1-phosphate + ADP (R08968, EC 2.7.1.162, 2.7.1.-). Catalysed by N-acetylmuramate 1-kinase: CBUD_2075.

Modules complete in this genome
* CMP-KDO biosynthesis, ribulose-5P => CMP-KDO (M00063)
* UDP-GlcNAc biosynthesis, prokaryotes, Fru-6P => UDP-GlcNAc (M00909)
* UDP-MurNAc biosynthesis, Fru-6P => UDP-MurNAc (M00995)
* GDP-L-Fuc biosynthesis, GDP-Man => GDP-L-Fuc (M01016)
* UDP-GlcA/GalA biosynthesis, UDP-Glc => UDP-GlcA => UDP-GalA (M00999)
* UDP-MurNAc biosynthesis, anhMurNAc => UDP-MurNAc (M00996)
* GDP-Man biosynthesis, Fru-6P => GDP-Man (M01000)
